Reactions with no subsystem in Shewanella oneidensis (part 3 of 4)
Subsystem of Shewanella_oneidensis_MR-1_SEED_model (yw595/SEED), a genome-scale metabolic model of Shewanella oneidensis. It holds 612 reactions and 309 genes.

- H2O + 1-Acyl-sn-glycero-3-phosphoglycerol octadec-11-enoyl <=> H+ + Glycerophosphoglycerol + octadecenoate in the cytosol. Lysophospholipase L1 (2-acylglycerophosphoglycerol, n-C18:1) (periplasm) (EC 3.1.1.5), encoded by peg.4301.
- H2O + 1-Acyl-sn-glycero-3-phosphoglycerol hexadec-9-enoyl <=> H+ + Glycerophosphoglycerol + hexadecenoate in the cytosol. Lysophospholipase L1 (2-acylglycerophosphoglycerol, n-C16:1) (periplasm) (EC 3.1.1.5), encoded by peg.4301.
- H2O + 2-Acyl-sn-glycero-3-phosphoglycerol dodecanoyl <=> H+ + ddca + Glycerophosphoglycerol in the cytosol. Lysophospholipase L2 (2-acylglycerophosphoglycerol, n-C12:0) (EC 3.1.1.5), encoded by peg.4301.
- H2O + 2-Acyl-sn-glycero-3-phosphoethanolamine dodecanoyl <=> H+ + Glycerophosphoethanolamine + ddca in the cytosol. Lysophospholipase L2 (2-acylglycerophosphoethanolamine, n-C12:0) (EC 3.1.1.5), encoded by peg.4301.
- H2O + 2-Acyl-sn-glycero-3-phosphoethanolamine (n-C16:0) <=> H+ + Palmitate + Glycerophosphoethanolamine in the cytosol. Lysophospholipase L2 (2-acylglycerophosphoethanolamine, n-C16:0) (EC 3.1.1.5), encoded by peg.4301.
- H+ [extracellular] + Palmitate [extracellular] <=> H+ [cytosol] + Palmitate [cytosol]. Hexadecanoate transport via proton symport, encoded by (peg.2819) or (peg.3835).
- H2O + 2-Acyl-sn-glycero-3-phosphoglycerol hexadecanoyl <=> H+ + Palmitate + Glycerophosphoglycerol in the cytosol. Lysophospholipase L2 (2-acylglycerophosphoglycerol, n-C16:0) (EC 3.1.1.5), encoded by peg.4301.
- H2O + 2-Acyl-sn-glycero-3-phosphoglycerol hexadec-9-enoyl <=> H+ + Glycerophosphoglycerol + hexadecenoate in the cytosol. Lysophospholipase L2 (2-acylglycerophosphoglycerol, n-C16:1) (EC 3.1.1.5), encoded by peg.4301.
- H2O + 2-Acyl-sn-glycero-3-phosphoglycerol tetradec-7-enoyl <=> H+ + Glycerophosphoglycerol + tetradecenoate in the cytosol. Lysophospholipase L2 (2-acylglycerophosphoglycerol, n-C14:1) (EC 3.1.1.5), encoded by peg.4301.
- H2O + 1-Acyl-sn-glycero-3-phosphoglycerol tetradec-7-enoyl <=> H+ + Glycerophosphoglycerol + tetradecenoate in the cytosol. Lysophospholipase L1 (2-acylglycerophosphoglycerol, n-C14:1) (periplasm) (EC 3.1.1.5), encoded by peg.4301.
- H2O + 1-Acyl-sn-glycero-3-phosphoglycerol tetradecanoyl <=> H+ + Glycerophosphoglycerol + Myristic acid in the cytosol. Lysophospholipase L1 (2-acylglycerophosphoglycerol, n-C14:0) (periplasm) (EC 3.1.1.5), encoded by peg.4301.
- H2O + 1-Acyl-sn-glycero-3-phosphoglycerol octadecanoyl <=> H+ + ocdca + Glycerophosphoglycerol in the cytosol. Lysophospholipase L1 (2-acylglycerophosphoglycerol, n-C18:0) (periplasm) (EC 3.1.1.5), encoded by peg.4301.
- H+ [extracellular] + ocdca [extracellular] <=> H+ [cytosol] + ocdca [cytosol]. Octadecanoate transport via proton symport, encoded by (peg.2819) or (peg.3835).
- ATP + CoA + H+ + ocdca => PPi + AMP + strcoa in the cytosol. fatty-acid--CoA ligase (octadecanoate) (EC 6.2.1.3), encoded by (peg.1800) or (peg.2337) or (peg.333) or (peg.3332) or (peg.75).
- H2O + 2-Acyl-sn-glycero-3-phosphoethanolamine (n-C18:0) <=> H+ + Glycerophosphoethanolamine + ocdca in the cytosol. Lysophospholipase L2 (2-acylglycerophosphoethanolamine, n-C18:0) (EC 3.1.1.5), encoded by peg.4301.
- H2O + 1-Acyl-sn-glycero-3-phosphoethanolamine tetradecanoyl <=> H+ + Glycerophosphoethanolamine + Myristic acid in the cytosol. Lysophospholipase L1 (2-acylglycerophosphoethanolamine, n-C14:0) (periplasm) (EC 3.1.1.5), encoded by peg.4301.
- H2O + 2-Acyl-sn-glycero-3-phosphoethanolamine tetradecanoyl <=> H+ + Glycerophosphoethanolamine + Myristic acid in the cytosol. Lysophospholipase L2 (2-acylglycerophosphoethanolamine, n-C14:0) (EC 3.1.1.5), encoded by peg.4301.
- ATP + CoA + H+ + Myristic acid => PPi + AMP + Myristoyl-CoA in the cytosol. fatty-acid--CoA ligase (tetradecanoate) (EC 6.2.1.3), encoded by (peg.1800) or (peg.2337) or (peg.333) or (peg.3332) or (peg.75).
- H2O + 2-Acyl-sn-glycero-3-phosphoglycerol tetradecanoyl <=> H+ + Glycerophosphoglycerol + Myristic acid in the cytosol. Lysophospholipase L2 (2-acylglycerophosphoglycerol, n-C14:0) (EC 3.1.1.5), encoded by peg.4301.
- H2O + 2-Acyl-sn-glycero-3-phosphoglycerol octadecanoyl <=> H+ + ocdca + Glycerophosphoglycerol in the cytosol. Lysophospholipase L2 (2-acylglycerophosphoglycerol, n-C18:0) (EC 3.1.1.5), encoded by peg.4301.
- H+ [extracellular] + Myristic acid [extracellular] <=> H+ [cytosol] + Myristic acid [cytosol]. Tetradecanoate transport via proton symport, encoded by (peg.2819) or (peg.3835).
- ATP + CoA + H+ + hexadecenoate => PPi + AMP + Hexadecenoyl-CoA in the cytosol. fatty-acid--CoA ligase (hexadecenoate), peroxisomal (EC 6.2.1.3), encoded by (peg.1800) or (peg.2337) or (peg.333) or (peg.3332) or (peg.75).
- ATP + CoA + H+ + octadecenoate => PPi + AMP + Octadecenoyl-CoA in the cytosol. fatty-acid--CoA ligase (octadecenoate) (EC 6.2.1.3), encoded by (peg.1800) or (peg.2337) or (peg.333) or (peg.3332) or (peg.75).
- NADPH + H+ + 4-methyl-3-oxo-hexanoyl-ACP <=> NADP + 4-methyl-3-hydroxy-hexanoyl-ACP in the cytosol. 4-methyl-3-oxo-hexanoyl-ACP:NADP+ oxidoreductase (EC 1.1.1.0), encoded by peg.2525.
- 4-methyl-3-hydroxy-hexanoyl-ACP <=> H2O + 4-methyl-trans-hex-2-enoyl-ACP in the cytosol. 4-methyl-3-hydroxy-hexanoyl-ACP hydro-lyase (EC 4.2.1.0), encoded by peg.1507.
- NADPH + H+ + 4-methyl-trans-hex-2-enoyl-ACP => NADP + 4-methyl-hexanoyl-ACP in the cytosol. 4-methyl-trans-hex-2-enoyl-ACP:NADP+ oxidoreductase (A-specific) (EC 1.3.1.0), encoded by GAPFILLING.
- H+ + Malonyl-acyl-carrierprotein- + 4-methyl-hexanoyl-ACP => CO2 + ACP + 6-methyl-3-oxo-octanoyl-ACP in the cytosol. 4-methyl-hexanoyl-ACP:malonyl-[acyl-carrier-protein] C-acyltransferase (decarboxylating) (EC 2.3.1.0), encoded by peg.2523 and peg.2527.
- NADPH + H+ + 6-methyl-3-oxo-octanoyl-ACP <=> NADP + 6-methyl-3-hydroxy-octanoyl-ACP in the cytosol. 6-methyl-3-oxo-octanoyl-ACP:NADP+ oxidoreductase (EC 1.1.1.0), encoded by peg.2525.
- 6-methyl-3-hydroxy-octanoyl-ACP <=> H2O + 6-methyl-trans-oct-2-enoyl-ACP in the cytosol. 6-methyl-3-hydroxy-octanoyl-ACP hydro-lyase (EC 4.2.1.0), encoded by peg.1507.
- NADPH + H+ + 6-methyl-trans-oct-2-enoyl-ACP => NADP + 6-methyl-octanoyl-ACP in the cytosol. 6-methyl-trans-oct-2-enoyl-ACP:NADP+ oxidoreductase (A-specific) (EC 1.3.1.0), encoded by GAPFILLING.
- H+ + Malonyl-acyl-carrierprotein- + 6-methyl-octanoyl-ACP => CO2 + ACP + 8-methyl-3-oxo-decanoyl-ACP in the cytosol. 6-methyl-octanoyl-ACP:malonyl-[acyl-carrier-protein] C-acyltransferase (decarboxylating) (EC 2.3.1.0), encoded by peg.2523 and peg.2527.
- NADPH + H+ + 8-methyl-3-oxo-decanoyl-ACP <=> NADP + 8-methyl-3-hydroxy-decanoyl-ACP in the cytosol. 8-methyl-3-oxo-decanoyl-ACP:NADP+ oxidoreductase (EC 1.1.1.0), encoded by peg.2525.
- 8-methyl-3-hydroxy-decanoyl-ACP <=> H2O + 8-methyl-trans-dec-2-enoyl-ACP in the cytosol. 8-methyl-3-hydroxy-decanoyl-ACP hydro-lyase (EC 4.2.1.0), encoded by peg.1507.
- NADH + H+ + 8-methyl-trans-dec-2-enoyl-ACP => NAD + 8-methyl-decanoyl-ACP in the cytosol. 8-methyl-trans-dec-2-enoyl-ACP:NAD+ oxidoreductase (A-specific) (EC 1.3.1.0), encoded by GAPFILLING.
- H+ + Malonyl-acyl-carrierprotein- + 8-methyl-decanoyl-ACP => CO2 + ACP + 10-methyl-3-oxo-dodecanoyl-ACP in the cytosol. 8-methyl-decanoyl-ACP:malonyl-[acyl-carrier-protein] C-acyltransferase (decarboxylating) (EC 2.3.1.0), encoded by peg.2523 and peg.2527.
- NADPH + H+ + 10-methyl-3-oxo-dodecanoyl-ACP <=> NADP + 10-methyl-3-hydroxy-dodecanoyl-ACP in the cytosol. 10-methyl-3-oxo-dodecanoyl-ACP:NADP+ oxidoreductase (EC 1.1.1.0), encoded by peg.2525.
- 10-methyl-3-hydroxy-dodecanoyl-ACP <=> H2O + 10-methyl-trans-dodec-2-enoyl-ACP in the cytosol. 10-methyl-3-hydroxy-dodecanoyl-ACP hydro-lyase (EC 4.2.1.0), encoded by peg.1507.
- NADPH + H+ + 10-methyl-trans-dodec-2-enoyl-ACP => NADP + 10-methyl-dodecanoyl-ACP in the cytosol. 10-methyl-trans-dodec-2-enoyl-ACP:NADP+ oxidoreductase (A-specific) (EC 1.3.1.0), encoded by GAPFILLING.
- H+ + Malonyl-acyl-carrierprotein- + 10-methyl-dodecanoyl-ACP => CO2 + ACP + 12-methyl-3-oxo-tetra-decanoyl-ACP in the cytosol. 10-methyl-dodecanoyl-ACP:malonyl-[acyl-carrier-protein] C-acyltransferase (decarboxylating) (EC 2.3.1.0), encoded by peg.2523 and peg.2527.
- NADPH + H+ + 12-methyl-3-oxo-tetra-decanoyl-ACP <=> NADP + 12-methyl-3-hydroxy-tetra-decanoyl-ACP in the cytosol. 12-methyl-3-oxo-tetra-decanoyl-ACP:NADP+ oxidoreductase (EC 1.1.1.0), encoded by peg.2525.
- 12-methyl-3-hydroxy-tetra-decanoyl-ACP <=> H2O + 12-methyl-trans-tetra-dec-2-enoyl-ACP in the cytosol. 12-methyl-3-hydroxy-tetra-decanoyl-ACP hydro-lyase (EC 4.2.1.0), encoded by peg.1507.
- NADPH + H+ + 12-methyl-trans-tetra-dec-2-enoyl-ACP => NADP + 12-methyl-tetra-decanoyl-ACP in the cytosol. 12-methyl-trans-tetra-dec-2-enoyl-ACP:NADP+ oxidoreductase (A-specific) (EC 1.3.1.0), encoded by GAPFILLING.
- H+ + Malonyl-acyl-carrierprotein- + 12-methyl-tetra-decanoyl-ACP => CO2 + ACP + 14-methyl-3-oxo-hexa-decanoyl-ACP in the cytosol. 12-methyl-tetra-decanoyl-ACP:malonyl-[acyl-carrier-protein] C-acyltransferase (decarboxylating) (EC 2.3.1.0), encoded by peg.2523 and peg.2527.
- NADPH + H+ + 14-methyl-3-oxo-hexa-decanoyl-ACP <=> NADP + 14-methyl-3-hydroxy-hexa-decanoyl-ACP in the cytosol. 14-methyl-3-oxo-hexa-decanoyl-ACP:NADP+ oxidoreductase (EC 1.1.1.0), encoded by peg.2525.
- 14-methyl-3-hydroxy-hexa-decanoyl-ACP <=> H2O + 14-methyl-trans-hexa-dec-2-enoyl-ACP in the cytosol. 14-methyl-3-hydroxy-hexa-decanoyl-ACP hydro-lyase (EC 4.2.1.0), encoded by peg.1507.
- NADPH + H+ + 14-methyl-trans-hexa-dec-2-enoyl-ACP => NADP + 14-methyl-hexa-decanoyl-ACP in the cytosol. 14-methyl-trans-hexa-dec-2-enoyl-ACP:NADP+ oxidoreductase (A-specific) (EC 1.3.1.0), encoded by GAPFILLING.
- Palmitoyl-CoA + 1-hexadecanoyl-sn-glycerol 3-phosphate => CoA + 1,2-dihexadecanoyl-sn-glycerol 3-phosphate in the cytosol. palmitoyl-1-acylglycerol-3-phosphate O-acyltransferase (EC 2.3.1.51), encoded by peg.534.
- ATP + 1,2-Diacyl-sn-glycerol dihexadecanoyl <=> ADP + 1,2-dihexadecanoyl-sn-glycerol 3-phosphate in the cytosol. diacylglycerol kinase (n-C16:0) (EC 2.7.1.107), encoded by peg.2003.
- CTP + 1,2-dihexadecanoyl-sn-glycerol 3-phosphate <=> PPi + CDP-1,2-dihexadecanoylglycerol in the cytosol. CDP-diacylglycerol synthetase (n-C16:0) (EC 2.7.7.41), encoded by peg.1501.
- L-Serine + CDP-1,2-dihexadecanoylglycerol => CMP + H+ + phosphatidylserine dihexadecanoyl in the cytosol. Phosphatidylserine syntase (n-C16:0) (EC 2.7.8.8), encoded by peg.3259.
- 2 H+ + phosphatidylserine dihexadecanoyl <=> CO2 + phosphatidylethanolamine dihexadecanoyl in the cytosol. Phosphatidylserine decarboxylase (n-C16:0) (EC 4.1.1.65), encoded by peg.554.
- Palmitoyl-ACP + 1-hexadecanoyl-sn-glycerol 3-phosphate => ACP + 1,2-dihexadecanoyl-sn-glycerol 3-phosphate in the cytosol. 1-hexadecanoyl-sn-glycerol 3-phosphate O-acyltransferase (n-C16:0) (EC 2.3.1.51), encoded by peg.534.
- Myristoyl-ACP + 1-tetradecanoyl-sn-glycerol 3-phosphate => ACP + 1,2-ditetradecanoyl-sn-glycerol 3-phosphate in the cytosol. 1-tetradecanoyl-sn-glycerol 3-phosphate O-acyltransferase (n-C14:0) (EC 2.3.1.51), encoded by peg.534.
- NADPH + H+ + 5-methyl-3-oxo-hexanoyl-ACP <=> NADP + 5-methyl-3-hydroxy-hexanoyl-ACP in the cytosol. 5-methyl-3-oxo-hexanoyl-ACP:NADP+ oxidoreductase (EC 1.1.1.0), encoded by peg.2525.
- 5-methyl-3-hydroxy-hexanoyl-ACP <=> H2O + 5-methyl-trans-hex-2-enoyl-ACP in the cytosol. 5-methyl-3-hydroxy-hexanoyl-ACP hydro-lyase (EC 4.2.1.0), encoded by peg.1507.
- NADH + H+ + 5-methyl-trans-hex-2-enoyl-ACP => NAD + 5-methyl-hexanoyl-ACP in the cytosol. 5-methyl-trans-hex-2-enoyl-ACP:NAD+ oxidoreductase (A-specific) (EC 1.3.1.0), encoded by GAPFILLING.
- H+ + Malonyl-acyl-carrierprotein- + 5-methyl-hexanoyl-ACP => CO2 + ACP + 7-methyl-3-oxo-octanoyl-ACP in the cytosol. 5-methyl-hexanoyl-ACP:malonyl-[acyl-carrier-protein] C-acyltransferase (decarboxylating) (EC 2.3.1.0), encoded by peg.2523 and peg.2527.
- NADPH + H+ + 7-methyl-3-oxo-octanoyl-ACP <=> NADP + 7-methyl-3-hydroxy-octanoyl-ACP in the cytosol. 7-methyl-3-oxo-octanoyl-ACP:NADP+ oxidoreductase (EC 1.1.1.0), encoded by peg.2525.
- 7-methyl-3-hydroxy-octanoyl-ACP <=> H2O + 7-methyl-trans-oct-2-enoyl-ACP in the cytosol. 7-methyl-3-hydroxy-octanoyl-ACP hydro-lyase (EC 4.2.1.0), encoded by peg.1507.
- NADH + H+ + 7-methyl-trans-oct-2-enoyl-ACP => NAD + 7-methyl-octanoyl-ACP in the cytosol. 7-methyl-trans-oct-2-enoyl-ACP:NAD+ oxidoreductase (A-specific) (EC 1.3.1.0), encoded by GAPFILLING.
- H+ + Malonyl-acyl-carrierprotein- + 7-methyl-octanoyl-ACP => CO2 + ACP + 9-methyl-3-oxo-decanoyl-ACP in the cytosol. 7-methyl-octanoyl-ACP:malonyl-[acyl-carrier-protein] C-acyltransferase (decarboxylating) (EC 2.3.1.0), encoded by peg.2523 and peg.2527.
- NADPH + H+ + 9-methyl-3-oxo-decanoyl-ACP <=> NADP + 9-methyl-3-hydroxy-decanoyl-ACP in the cytosol. 9-methyl-3-oxo-decanoyl-ACP:NADP+ oxidoreductase (EC 1.1.1.0), encoded by peg.2525.
- 9-methyl-3-hydroxy-decanoyl-ACP <=> H2O + 9-methyl-trans-dec-2-enoyl-ACP in the cytosol. 9-methyl-3-hydroxy-decanoyl-ACP hydro-lyase (EC 4.2.1.0), encoded by peg.1507.
- NADPH + H+ + 9-methyl-trans-dec-2-enoyl-ACP => NADP + 9-methyl-decanoyl-ACP in the cytosol. 9-methyl-trans-dec-2-enoyl-ACP:NADP+ oxidoreductase (A-specific) (EC 1.3.1.0), encoded by GAPFILLING.
- H+ + Malonyl-acyl-carrierprotein- + 9-methyl-decanoyl-ACP => CO2 + ACP + 11-methyl-3-oxo-dodecanoyl-ACP in the cytosol. 9-methyl-decanoyl-ACP:malonyl-[acyl-carrier-protein] C-acyltransferase (decarboxylating) (EC 2.3.1.0), encoded by peg.2523 and peg.2527.
- NADPH + H+ + 11-methyl-3-oxo-dodecanoyl-ACP <=> NADP + 11-methyl-3-hydroxy-dodecanoyl-ACP in the cytosol. 11-methyl-3-oxo-dodecanoyl-ACP:NADP+ oxidoreductase (EC 1.1.1.0), encoded by peg.2525.
- 11-methyl-3-hydroxy-dodecanoyl-ACP <=> H2O + 11-methyl-trans-dodec-2-enoyl-ACP in the cytosol. 11-methyl-3-hydroxy-dodecanoyl-ACP hydro-lyase (EC 4.2.1.0), encoded by peg.1507.
- NADPH + H+ + 11-methyl-trans-dodec-2-enoyl-ACP => NADP + 11-methyl-dodecanoyl-ACP in the cytosol. 11-methyl-trans-dodec-2-enoyl-ACP:NADP+ oxidoreductase (A-specific) (EC 1.3.1.0), encoded by GAPFILLING.
- H+ + Malonyl-acyl-carrierprotein- + 11-methyl-dodecanoyl-ACP => CO2 + ACP + 13-methyl-3-oxo-tetra-decanoyl-ACP in the cytosol. 11-methyl-dodecanoyl-ACP:malonyl-[acyl-carrier-protein] C-acyltransferase (decarboxylating) (EC 2.3.1.0), encoded by peg.2523 and peg.2527.
- NADPH + H+ + 13-methyl-3-oxo-tetra-decanoyl-ACP <=> NADP + 13-methyl-3-hydroxy-tetra-decanoyl-ACP in the cytosol. 13-methyl-3-oxo-tetra-decanoyl-ACP:NADP+ oxidoreductase (EC 1.1.1.0), encoded by peg.2525.
- 13-methyl-3-hydroxy-tetra-decanoyl-ACP <=> H2O + 13-methyl-trans-tetra-dec-2-enoyl-ACP in the cytosol. 13-methyl-3-hydroxy-tetra-decanoyl-ACP hydro-lyase (EC 4.2.1.0), encoded by peg.1507.
- NADH + H+ + 13-methyl-trans-tetra-dec-2-enoyl-ACP => NAD + 13-methyl-tetra-decanoyl-ACP in the cytosol. 13-methyl-trans-tetra-dec-2-enoyl-ACP:NAD+ oxidoreductase (A-specific) (EC 1.3.1.0), encoded by GAPFILLING.
- H+ + Malonyl-acyl-carrierprotein- + 13-methyl-tetra-decanoyl-ACP => CO2 + ACP + 15-methyl-3-oxo-hexa-decanoyl-ACP in the cytosol. 13-methyl-tetra-decanoyl-ACP:malonyl-[acyl-carrier-protein] C-acyltransferase (decarboxylating) (EC 2.3.1.0), encoded by peg.2523 and peg.2527.
- NADPH + H+ + 15-methyl-3-oxo-hexa-decanoyl-ACP <=> NADP + 15-methyl-3-hydroxy-hexa-decanoyl-ACP in the cytosol. 15-methyl-3-oxo-hexa-decanoyl-ACP:NADP+ oxidoreductase (EC 1.1.1.0), encoded by peg.2525.
- 15-methyl-3-hydroxy-hexa-decanoyl-ACP <=> H2O + 15-methyl-trans-hexa-dec-2-enoyl-ACP in the cytosol. 15-methyl-3-hydroxy-hexa-decanoyl-ACP hydro-lyase (EC 4.2.1.0), encoded by peg.1507.
- NADH + H+ + 15-methyl-trans-hexa-dec-2-enoyl-ACP => NAD + 15-methyl-hexa-decanoyl-ACP in the cytosol. 15-methyl-trans-hexa-dec-2-enoyl-ACP:NAD+ oxidoreductase (A-specific) (EC 1.3.1.0), encoded by GAPFILLING.
- NADPH + H+ + 4-methyl-3-oxo-pentanoyl-ACP <=> NADP + 4-methyl-3-hydroxy-pentanoyl-ACP in the cytosol. 4-methyl-3-oxo-pentanoyl-ACP:NADP+ oxidoreductase (EC 1.1.1.0), encoded by peg.2525.
- 4-methyl-3-hydroxy-pentanoyl-ACP <=> H2O + 4-methyl-trans-pent-2-enoyl-ACP in the cytosol. 4-methyl-3-hydroxy-pentanoyl-ACP hydro-lyase (EC 4.2.1.0), encoded by peg.1507.
- ATP + CoA + H+ + fa11 => PPi + AMP + fa11coa in the cytosol. FACOAL170(ISO) (EC 6.2.1.3), encoded by (peg.1800) or (peg.2337) or (peg.333) or (peg.3332) or (peg.75).
- NH3 [extracellular] <=> NH3 [cytosol]. Ammonia transport via diffusion, encoded by (peg.3468) or (peg.707).
- H2O + Heme + Farnesyldiphosphate <=> PPi + hemeO in the cytosol. Heme O synthase (EC 2.5.1.-), encoded by peg.4187.
- H2O [cytosol] + ATP [cytosol] + met-L-ala-L [extracellular] => ADP [cytosol] + Phosphate [cytosol] + H+ [cytosol] + met-L-ala-L [cytosol]. Dipeptide transport via ABC system (met-ala) (EC 3.A.1.5.-), encoded by peg.1648.
- H2O [cytosol] + ATP [cytosol] + Ala-Leu [extracellular] => ADP [cytosol] + Phosphate [cytosol] + H+ [cytosol] + Ala-Leu [cytosol]. Dipeptide transport via ABC system (ala-leu) (EC 3.6.3.23, 3.A.1.5.-), encoded by peg.1648.
- Mg_Mg [extracellular] => Mg_Mg [cytosol]. magnesium transport in/out via permease (no H+) (EC 1.A.35.-.-), encoded by (peg.1062) or (peg.1771) or (peg.3603).
- NADPH + H+ + ALCTT <=> NADP + 2,3-Dihydroxy-isovalerate in the cytosol. 2,3-Dihydroxy-3-methylbutanoate:NADP+ oxidoreductase (isomerizing) (EC 1.1.1.86), encoded by peg.3948.
- H2O [cytosol] + ATP [cytosol] + Gly-Cys [extracellular] => ADP [cytosol] + Phosphate [cytosol] + Gly-Cys [cytosol]. Gly-Cys ABC transporters (EC 3.A.1.5.-), encoded by peg.1648.
- NADH [cytosol] + NADP [cytosol] + 2 H+ [extracellular] <=> NAD [cytosol] + NADPH [cytosol] + 2 H+ [cytosol]. NAD(P) transhydrogenase (EC 1.6.1.1), encoded by peg.3398 and peg.3399.
- H+ [extracellular] + HYXN [extracellular] <=> H+ [cytosol] + HYXN [cytosol]. Hypoxanthine ion-coupled transport, encoded by peg.1039.
- H2O + 2',3'-Cyclic GMP => Gp in the cytosol. 2',3'-Cyclic GMP 3'-nucleotidohydrolase (EC 3.1.4.16), encoded by peg.3253.
- ATP + H2CO3 + AIR => ADP + Phosphate + H+ + 5'-Phosphoribosyl-4-carboxy-5-aminoimidazole in the cytosol. NCAIR synthetase and NCAIR mutase, encoded by peg.3242 and peg.3243.
- ADP [cytosol] + Phosphate [cytosol] + 4 H+ [extracellular] <=> H2O [cytosol] + ATP [cytosol] + 3 H+ [cytosol]. ATP synthase (four protons for one ATP) (EC 3.6.3.14, 7.1.2.2), encoded by peg.4311 and peg.4312 and peg.4313 and peg.4314 and peg.4315 and peg.4316 and peg.4317 and peg.4318 and peg.4319.
- H2O [cytosol] + ATP [cytosol] + Vitamin B12 [extracellular] => ADP [cytosol] + Phosphate [cytosol] + H+ [cytosol] + Vitamin B12 [cytosol]. Vitamin ABC transport, encoded by peg.3373.
- H2O + NAD + Imidazole acetaldehyde <=> NADH + 2 H+ + 4-Imidazoleacetate in the cytosol. Imidazole acetaldehyde:NAD+ oxidoreductase (EC 1.2.1.3), encoded by (peg.3350) or (peg.4068).
- L-Serine [extracellular] + H+ [extracellular] <=> L-Serine [cytosol] + H+ [cytosol]. SERt2 (EC 2.A.42.-.-), encoded by peg.856.
- L-Serine => NH3 + Pyruvate in the cytosol. L-serine ammonia-lyase (EC 4.3.1.15), encoded by peg.2040.
- H2O + NAD + gamma-glutamyl-gamma-butyraldehyde <=> NADH + 2 H+ + gamma-Glutamyl-GABA in the cytosol. rxn05126 (EC 1.2.1.-), encoded by peg.3189.
- H2O + NADP + gamma-glutamyl-gamma-butyraldehyde <=> NADPH + 2 H+ + gamma-Glutamyl-GABA in the cytosol. gamma-glutamyl-gamma aminobutyric acid dehydrogenase (EC 1.2.1.-), encoded by peg.3189.
- H+ [extracellular] + Inosine [extracellular] <=> H+ [cytosol] + Inosine [cytosol]. INSt2r, encoded by (peg.1127) or (peg.3371) or (peg.3898) or (peg.93).
- H2O [cytosol] + ATP [cytosol] + Phosphate [extracellular] <=> ADP [cytosol] + 2 Phosphate [cytosol] + H+ [cytosol]. Orthophosphate-ABC transport (EC 3.6.3.27, 3.A.1.7.-, 7.3.2.1), encoded by (peg.1441) or (peg.1578 and peg.1579 and peg.1580) or (peg.3891 and peg.3892 and peg.3893 and peg.3894).
- H+ + hexadecanoyl-acp + Malonyl-acyl-carrierprotein- => CO2 + ACP + 3-Oxooctodecanoyl-ACP in the cytosol. 3-Oxooctodecanoyl-ACP:malonyl-[acyl-carrier-protein] C-acyltransferase (decarboxylating) (EC 2.3.1.0), encoded by peg.2523 and peg.2527.
- NADPH + H+ + 3-Oxooctodecanoyl-ACP <=> NADP + 3-Hydroxyoctodecanoyl-ACP in the cytosol. 3-Hydroxyoctodecanoyl-ACP:NADP+ oxidoreductase (EC 1.1.1.0), encoded by peg.2525.
- 3-Hydroxyoctodecanoyl-ACP <=> H2O + trans-Octodec-2-enoyl-ACP in the cytosol. trans-Octodec-2-enoyl-ACP hydro-lyase (EC 4.2.1.0), encoded by peg.1507.
- NADPH + H+ + trans-Octodec-2-enoyl-ACP => NADP + Octodecanoyl-ACP in the cytosol. Octodecanoyl-ACP:NADP+ oxidoreductase (A-specific) (EC 1.3.1.0), encoded by GAPFILLING.
- H2O [cytosol] + ATP [cytosol] + Fe2+ [extracellular] => ADP [cytosol] + Phosphate [cytosol] + H+ [cytosol] + Fe2+ [cytosol]. iron (II) transport via ABC system, encoded by peg.1629.
- O2 + 4 H+ + 4 Fe2+ <=> 2 H2O + 4 fe3 in the cytosol. Fe(II):oxygen oxidoreductase (EC 1.16.3.1), encoded by peg.1074.
- (S)-3-Hydroxytetradecanoyl-CoA <=> H2O + (2E)-Tetradecenoyl-CoA in the cytosol. (S)-3-Hydroxytetradecanoyl-CoA hydro-lyase (EC 4.2.1.17), encoded by (peg.21) or (peg.2805) or (peg.3550) or (peg.538).
- NADH + H+ + (2E)-Tetradecenoyl-CoA => NAD + Myristoyl-CoA in the cytosol. acyl-CoA dehydrogenase (tetradecanoyl-CoA) (EC 1.3.99.3), encoded by (peg.2259) or (peg.2297).
- H2O + UDP-glucose => Glucose-1-phosphate + UMP in the cytosol. UDPglucose pyrophosphohydrolase (EC 3.6.1.8), encoded by peg.1823.
- Phosphate + H+ + Glycogen <=> Glucose-1-phosphate + glycogen(n-1) in the cytosol. cpd00155 phosphorylase, encoded by peg.1386.
- ADPglucose + glycogen(n-1) <=> ADP + Glycogen in the cytosol. glycogen synthase (ADPGlc) (EC 2.4.1.21), encoded by peg.1388.
- H+ + Malonyl-acyl-carrierprotein- + 4-methyl-pentanoyl-ACP => CO2 + ACP + 6-methyl-3-oxo-heptanoyl-ACP in the cytosol. 4-methyl-pentanoyl-ACP:malonyl-[acyl-carrier-protein] C-acyltransferase (decarboxylating) (EC 2.3.1.0), encoded by peg.2523 and peg.2527.
- NADPH + H+ + 6-methyl-3-oxo-heptanoyl-ACP <=> NADP + 6-methyl-3-hydroxy-heptanoyl-ACP in the cytosol. 6-methyl-3-oxo-heptanoyl-ACP:NADP+ oxidoreductase (EC 1.1.1.0), encoded by peg.2525.
- 6-methyl-3-hydroxy-heptanoyl-ACP <=> H2O + 6-methyl-trans-hept-2-enoyl-ACP in the cytosol. 6-methyl-3-hydroxy-heptanoyl-ACP hydro-lyase (EC 4.2.1.0), encoded by peg.1507.
- H2O [cytosol] + ATP [cytosol] + Gly-Tyr [extracellular] => ADP [cytosol] + Phosphate [cytosol] + Gly-Tyr [cytosol]. Gly-Try ABC transporters (EC 3.A.1.5.-), encoded by peg.1648.
- H2O [cytosol] + ATP [cytosol] + Sulfate [extracellular] => ADP [cytosol] + Phosphate [cytosol] + Sulfate [cytosol] + H+ [cytosol]. Sulfate-ABC transport (EC 3.6.3.25), encoded by (peg.2630) or (peg.4225 and peg.4226 and peg.4227).
- H2O + ATP + GTP + Sulfate <=> Phosphate + PPi + GDP + APS in the cytosol. Sulfate adenyltransferase (EC 2.7.7.4), encoded by peg.3387 and peg.3388.
- Sulfate [extracellular] + H+ [extracellular] <=> Sulfate [cytosol] + H+ [cytosol]. sulfate transport in via proton symport (EC 2.A.53.-.-), encoded by UNIVERSAL.
- NADH [cytosol] + 4.5 H+ [cytosol] + Ubiquinone-8 [cytosol] <=> NAD [cytosol] + 3.5 H+ [extracellular] + Ubiquinol-8 [cytosol]. NADH dehydrogenase (ubiquinone-8 & 3.5 protons) (EC 1.6.5.3), encoded by peg.939 and peg.940 and peg.942 and peg.943 and peg.944 and peg.945 and peg.946 and peg.947 and peg.948 and peg.950 and peg.951 and peg.952 and peg.953.
- H+ [extracellular] + Cytidine [extracellular] <=> H+ [cytosol] + Cytidine [cytosol]. Cytidine ion-coupled transport, encoded by (peg.1127) or (peg.3371) or (peg.3898) or (peg.93).
- GTP + Cytidine <=> GDP + CMP in the cytosol. GTP:cytidine 5'-phosphotransferase (EC 2.7.1.48), encoded by peg.2372.
- UTP + Cytidine <=> UDP + CMP in the cytosol. UTP:cytidine 5'-phosphotransferase (EC 2.7.1.48), encoded by peg.2372.
- ATP + Cytidine <=> ADP + CMP in the cytosol. ATP:cytidine 5'-phosphotransferase (EC 2.7.1.48), encoded by peg.2372.
- L-Lysine [cytosol] + H+ [extracellular] <=> L-Lysine [extracellular] + H+ [cytosol]. LYSt3r, encoded by (peg.120 and peg.1573) or (peg.120 and peg.2075) or (peg.120 and peg.2599) or (peg.1573 and peg.1783) or (peg.1573 and peg.498) or (peg.1783 and peg.2075) or (peg.1783 and peg.2599) or (peg.2075 and peg.498) or (peg.2599 and peg.498).
- ATP + CoA + H+ + fa1 => PPi + AMP + fa1coa in the cytosol. FACOAL140(ISO) (EC 6.2.1.3), encoded by (peg.1800) or (peg.2337) or (peg.333) or (peg.3332) or (peg.75).
- H+ [extracellular] + Deoxyguanosine [extracellular] <=> H+ [cytosol] + Deoxyguanosine [cytosol]. deoxyguanosine transport in via proton symport, encoded by (peg.1127) or (peg.3371) or (peg.3898) or (peg.93).
- H2O + 1,3-Bisphospho-D-glycerate => Phosphate + 2 H+ + 3-Phosphoglycerate in the cytosol. 3-Phospho-D-glyceroyl phosphate phosphohydrolase (EC 3.6.1.7), encoded by peg.2044.
- NADH + H+ + Ubiquinone-8 => NAD + Ubiquinol-8 in the cytosol. NADH dehydrogenase (ubiquinone-8 ) (EC 1.6.5.2, 1.6.5.3, 1.6.5.9), encoded by peg.3207.
- H2O [cytosol] + ATP [cytosol] + gly-glu-L [extracellular] => ADP [cytosol] + Phosphate [cytosol] + H+ [cytosol] + gly-glu-L [cytosol]. Dipeptide transport via ABC system (gly-glu), encoded by peg.1648.
- H2O [cytosol] + ATP [cytosol] + Spermidine [extracellular] => ADP [cytosol] + Phosphate [cytosol] + H+ [cytosol] + Spermidine [cytosol]. Spermidine-ABC transport (EC 3.6.3.31), encoded by peg.1175 and peg.1176 and peg.1177 and peg.1178.
- Formate [extracellular] + H+ [extracellular] <=> Formate [cytosol] + H+ [cytosol]. formate transport in via proton symport, encoded by peg.2639.
- Formate [cytosol] + 3 H+ [cytosol] + Ubiquinone-8 [cytosol] => CO2 [cytosol] + 2 H+ [extracellular] + Ubiquinol-8 [cytosol]. formate dehydrogenase (quinone-8: 2 protons) (EC 1.2.2.1), encoded by peg.101 and peg.99.
- H+ [extracellular] + Butyrate [extracellular] <=> H+ [cytosol] + Butyrate [cytosol]. butanoate transport in via proton symport, encoded by peg.1292.
- H2O [cytosol] + ATP [cytosol] + Molybdate [extracellular] => ADP [cytosol] + Phosphate [cytosol] + H+ [cytosol] + Molybdate [cytosol]. molybdate transport via ABC system (EC 3.6.3.29, 3.A.1.8.-), encoded by (peg.3509 and peg.3510 and peg.3511) or (peg.4036 and peg.4037 and peg.4038).
- H2O2 + 2 GSH => 2 H2O + Oxidized glutathione in the cytosol. Glutathione:hydrogen-peroxide oxidoreductase (EC 1.11.1.9), encoded by peg.3055.
- NADP + 2 GSH <=> NADPH + H+ + Oxidized glutathione in the cytosol. glutathione:NADP+ oxidoreductase (EC 1.8.1.7), encoded by peg.4271.
- NAD + (S)-3-Hydroxyhexadecanoyl-CoA <=> NADH + H+ + 3-Oxopalmitoyl-CoA in the cytosol. (S)-3-Hydroxyhexadecanoyl-CoA:NAD+ oxidoreductase (EC 1.1.1.35), encoded by (peg.1545 and peg.21) or (peg.1545 and peg.2805).
- H2O [cytosol] + ATP [cytosol] + Zn2+ [extracellular] => ADP [cytosol] + Phosphate [cytosol] + Zn2+ [cytosol] + H+ [cytosol]. Zinc-ABC transport (EC 3.A.1.15.-, 7.2.2.s), encoded by peg.532 and peg.533.
- H+ [extracellular] + Uridine [extracellular] <=> H+ [cytosol] + Uridine [cytosol]. Uridine ion-coupled transport, encoded by (peg.1127) or (peg.3371) or (peg.3898) or (peg.93).
- H+ [extracellular] + K+ [cytosol] <=> H+ [cytosol] + K+ [extracellular]. potassium transport out via proton antiport (EC 2.A.37.-.-), encoded by (peg.24) or (peg.28 and peg.29) or (peg.3883 and peg.3884) or (peg.58 and peg.59).
- PPi [cytosol] + H+ [cytosol] => PPi [extracellular] + H+ [extracellular]. phosphate ABC transporter permease protein, encoded by (peg.1579) or (peg.3892).
- NADP + Glycerate <=> NADPH + H+ + Tartronate semialdehyde in the cytosol. (R)-Glycerate:NADP+ oxidoreductase (EC 1.1.1.60), encoded by peg.2520.
- NAD + (S)-Hydroxyoctanoyl-CoA <=> NADH + H+ + 3-Oxooctanoyl-CoA in the cytosol. (S)-Hydroxyoctanoyl-CoA:NAD+ oxidoreductase (EC 1.1.1.35), encoded by (peg.1545 and peg.21) or (peg.1545 and peg.2805).
- H2O + 4-Nitrophenyl phosphate => Phosphate + H+ + PNP in the cytosol. 4-Nitrophenyl phosphate phosphohydrolase (EC 3.1.3.1), encoded by (peg.2071) or (peg.688) or (peg.772).
- ATP + CoA + H+ + fa4 => PPi + AMP + fa4coa in the cytosol. FACOAL150(anteiso) (EC 6.2.1.3), encoded by (peg.1800) or (peg.2337) or (peg.333) or (peg.3332) or (peg.75).
- NAD + (3S)-3-Hydroxyadipyl-CoA <=> NADH + H+ + 3-Oxoadipyl-CoA in the cytosol. (S)-3-hydroxyacyl-CoA:NAD+ oxidoreductase (EC 1.1.1.35), encoded by (peg.1545 and peg.21) or (peg.1545 and peg.2805).
- NAD + (S)-3-Hydroxydodecanoyl-CoA <=> NADH + H+ + 3-Oxododecanoyl-CoA in the cytosol. (S)-3-Hydroxydodecanoyl-CoA:NAD+ oxidoreductase (EC 1.1.1.35), encoded by (peg.1545 and peg.21) or (peg.1545 and peg.2805).
- H2O [cytosol] + ATP [cytosol] + Cys-Gly [extracellular] => ADP [cytosol] + Phosphate [cytosol] + H+ [cytosol] + Cys-Gly [cytosol]. Dipeptide transport via ABC system (cgly) (EC 3.6.3.23, 3.A.1.5.-), encoded by peg.1648.
- ATP + CoA + H+ + fa3 => PPi + AMP + fa3coa in the cytosol. FACOAL150(ISO) (EC 6.2.1.3), encoded by (peg.1800) or (peg.2337) or (peg.333) or (peg.3332) or (peg.75).
- H+ [extracellular] + Thymidine [extracellular] <=> H+ [cytosol] + Thymidine [cytosol]. Thymidine ion-coupled transport, encoded by (peg.1127) or (peg.3371) or (peg.3898) or (peg.93).
- Isopentenyldiphosphate + Farnesyldiphosphate => PPi + Geranylgeranyl diphosphate in the cytosol. trans,trans-Farnesyl-diphosphate:isopentenyl-diphosphate (EC 2.5.1.29), encoded by (peg.1414) or (peg.3324).
- Isopentenyldiphosphate + Geranylgeranyl diphosphate => PPi + pendp in the cytosol. GGTT (EC 2.5.1.81), encoded by (peg.1414) or (peg.3324).
- Isopentenyldiphosphate + pendp => PPi + all-trans-Hexaprenyl diphosphate in the cytosol. PPTT (EC 2.5.1.33), encoded by (peg.1414) or (peg.3324).
- Isopentenyldiphosphate + all-trans-Hexaprenyl diphosphate => PPi + all-trans-Heptaprenyl diphosphate in the cytosol. trans-hexaprenyltranstransferase (EC 2.5.1.30), encoded by (peg.1414) or (peg.3324).
- Isopentenyldiphosphate + all-trans-Heptaprenyl diphosphate => PPi + Farnesylfarnesylgeraniol in the cytosol. rxn12008 (EC 2.5.1.-), encoded by (peg.1414) or (peg.3324).
- H+ + 1-4-Dihydroxy-2-naphthoate + Farnesylfarnesylgeraniol => CO2 + PPi + 2-Demethylmenaquinol 8 in the cytosol. 1,4-dihydroxy-2-naphthoate octaprenyltransferase (EC 2.5.1.74), encoded by peg.1743.
- H+ + Malonyl-acyl-carrierprotein- + 12-methyl-tridecanoyl-ACP => CO2 + ACP + 14-methyl-3-oxo-pentadecanoyl-ACP in the cytosol. 12-methyl-tridecanoyl-ACP:malonyl-[acyl-carrier-protein] C-acyltransferase (decarboxylating) (EC 2.3.1.0), encoded by peg.2523 and peg.2527.